One subsystem of S84_minglc_871_04-11-2021 (andreas-wagner-uzh/community-assembly-2022), a genome-scale metabolic model of an organism or community that the file does not name: 10 reactions.
The model file names no subsystems; reactions are grouped by the subsystem or pathway that their identifiers have in BiGG, VMH, KEGG or MetaCyc, so a group may be only a fragment of its pathway.

reaction | equation | compartment | EC | gene rule | PMID
D-serine ammonia-lyase | ser-D ⇌ NH3 + Pyruvate | cytosol | - | - | -
Succinyl-CoA:glycine C-succinyl-transferase(decarboxylating) | Glycine + Succinyl-CoA → CoA + CO2 + 5aop | cytosol | - | - | -
CYSTATHIONINE-BETA-SYNTHASE-RXN | L-Serine + Homocysteine → H2O + (2R)-2-azaniumyl-4-{[(2R)-2-azaniumyl-2-carboxylatoethyl]sulfanyl}butanoate | cytosol | - | - | -
L-Cystathionine Lysteine-lyase (deaminating) | H2O + (2R)-2-azaniumyl-4-{[(2R)-2-azaniumyl-2-carboxylatoethyl]sulfanyl}butanoate → NH3 + L-Cysteine + 2-Oxobutyrate | cytosol | - | - | -
L-Serine hydro-lyase (adding indoleglycerol-phosphate) | L-Serine + 3ig3p → H2O + L-Tryptophan + Glyceraldehyde3-phosphate | cytosol | - | - | -
L-threonine ammonia-lyase | L-Threonine → NH3 + 2-Oxobutyrate | cytosol | - | - | -
Aminoacetic acid:oxygen oxidoreductase (deaminating) | H2O + O2 + Glycine → NH3 + H2O2 + glx | cytosol | - | - | -
Glycine:2-oxoglutarate aminotransferase | 2-Oxoglutarate + Glycine ⇌ L-Glutamate + glx | cytosol | - | - | -
L-2,4-diaminobutyrate:2-oxoglutarate 4-aminotransferase | L-Glutamate + aspsa → 2-Oxoglutarate + L-2,4-Diaminobutyrate | cytosol | - | - | -
Creatine amidinohydrolase | H2O + Creatine → urea + sarcs | cytosol | - | - | -

Subsystem: Glycine, serine and threonine metabolism